AGORA2 Escherichia coli cloneA i1, a genome-scale metabolic model of Escherichia coli cloneA i1: subsystems with one or two reactions

Toluene degradation
1. (3S)-3-Hydroxyacyl-CoA:NAD+ oxidoreductase (3HACOAOR)
   (Hydroxymethylphenyl)succinyl-CoA + NAD+ ⇌ Benzoylsuccinyl-CoA + H+ + NADH  (cytosol)
   Genes: I01_RS10110 or I01_RS02705
2. 4-Carboxymethyl-4-methylbut-2-en-1,4-olide methylmutase (CMMBMM)
   4-Methylmuconolactone ⇌ 3-Methylmuconolactone  (cytosol)
   Genes: WP_001298348.1

Carbon fixation pathways in prokaryotes
1. 3-Hydroxypropionyl-CoA hydro-lyase (3HPCOAHL)
   3-hydroxypropanoyl-CoA(4-) ⇌ H2O + acryloyl-CoA(4-)  (cytosol)
   Genes: (I01_RS10110 or WP_001059070.1 or I01_RS02705) or (I01_RS12775 or WP_001069453.1)

Glycine, serine and threonine metabolism
1. 2-Aminobut-2-enoate aminohydrolase (spontaneous) (ABAH)
   2-Aminobut-2-enoate + H2O ⇌ 2-Oxobutanoate + Ammonium  (cytosol)
   Genes: I01_RS12490

Ether lipid metabolism
1. Acyl-CoA:1-O-alk-1-enyl-glycero-3-phosphocholine 2-O-acyltransferase (AGPCAT)
   Acyl coenzyme A + 1-Alkenylglycerophosphocholine ⇌ Choline plasmalogen + CoA + H+  (cytosol)
   Genes: WP_001213847.1

Atrazine degradation
1. biuret amidohydrolase (BUAMDH)
   Biuret + H2O ⇌ Allophanate + Ammonium  (cytosol)
   Genes: I01_RS05455 or WP_000114984.1
2. Biuret amidohydrolase (BURTADH)
   Biuret + H2O + H+ ⇌ CO2 + Ammonium + Urea  (cytosol)
   Genes: WP_000114984.1 or I01_RS05455

Transport, extracellular
1. Benzamide diffusion extracellular to periplasm (BZAMtex)
   Benzamide [extracellular space] ⇌ Benzamide [periplasm]

C5-branched dibasic acid metabolism
1. (3S)-citryl-CoA oxaloacetate-lyase (acetyl-CoA-forming) (CCOAOAAL)
   (3S)-Citryl-CoA ⇌ Acetyl-CoA + H+ + Oxaloacetate  (cytosol)
   Genes: WP_000478684.1 or I01_RS16115

Oxidative phosphorylation
1. Cytochrome c peroxidase (CCP), EC 1.11.1.5
   2 Ferrocytochrome C + Hydrogen peroxide + 2 H+ → 2 Ferricytochrome c + 2 H2O  (cytosol)
   Genes: WP_000784839.1
2. Inorganic Diphosphatase (PPA), EC 3.6.1.1
   H2O + Diphosphate → H+ + 2 phosphate  (cytosol)
   Genes: (WP_000055072.1 or I01_RS00750) or WP_000917111.1

Biosynthesis of siderophore group nonribosomal peptides
1. isochorismatase (ICHORT), EC 3.3.2.1
   H2O + Isochorismate → 2,3-Dihydro-2,3-dihydroxybenzoate + Pyruvate  (cytosol)
   Genes: I01_RS18255 or I01_RS02815
2. 2,3-dihydro-2,3-dihydroxybenzoate dehydrogenase (DHBD), EC 1.3.1.28
   2,3-Dihydro-2,3-dihydroxybenzoate + NAD+ ⇌ 2,3-Dihydroxybenzoate + H+ + NADH  (cytosol)
   Genes: I01_RS18250

Nicotine degradation
1. 2,3-Dimethylmalate pyruvate-lyase (DMMPL)
   2,3-Dimethylmalate ⇌ Propionate + Pyruvate  (cytosol)
   Genes: WP_000639996.1

Diterpenoid biosynthesis
1. (Gibberellin-9),2-oxoglutarate:oxygen oxidoreductase (3beta-hydroxylating) (G92OGLUOR)
   2-Oxoglutarate + Gibberellin A9 + O2 ⇌ CO2 + Gibberellin A4 + Succinate  (cytosol)
   Genes: WP_000004062.1
2. (Gibberellin-20),2-oxoglutarate:oxygen oxidoreductase (3beta-hydroxylating) (GOGOR)
   2-Oxoglutarate + Gibberellin 20 + O2 → CO2 + Gibberellin 1 + Succinate  (cytosol)
   Genes: WP_000004062.1

Heparan sulfate degradation
1. B-galactosidase (Lactulose) (GALASE_LACTL)
   H2O + Lactulose → D-Fructose + D-Galactose  (cytosol)
   Genes: 993513.3.3281_12.peg or 993513.3.357_12.peg

tRNA Charging
1. glutamyl-tRNA reductase (GLUTRR), EC 1.2.1.70
   L-Glutamyl-tRNA(Glu) + H+ + NADPH → L-Glutamate 1-semialdehyde + NADP+ + tRNA (Glu)  (cytosol)
   Genes: I01_RS15510 or WP_000173201.1
2. Glutamyl-tRNA synthetase (GLUTRS), EC 6.1.1.17
   ATP + L-glutamate + tRNA (Glu) → AMP + L-Glutamyl-tRNA(Glu) + Diphosphate  (cytosol)
   Genes: I01_RS09710

Glycosphingolipid metabolism
1. Beta-Galactosidase (HMR_0819), EC 3.2.1.23
   gibberellin A1(1-) + H2O → GA2 + D-Galactose  (cytosol)
   Genes: I01_RS19225

Arachidonic acid metabolism
1. Glutathione Peroxidase (HMR_0960), EC 1.11.1.9
   5(S)-HPETE(1-) + 2 Reduced glutathione → 5(S)-HETE + Oxidized glutathione + H2O  (cytosol)
   Genes: WP_001154199.1 or I01_RS13455

Bile acid synthesis
1. Propanoyl Coenzyme A C-Acyltransferase cytosolic (HMR_1710c)
   3a,7a-Dihydroxy-5b-24-oxocholestanoyl-CoA + CoA → chenodeoxycholoyl coenzyme a + Propanoyl-CoA  (cytosol)
   Genes: WP_001350624.1 or I01_RS19235
2. Alcohol Dehydrogenase Bile Acid Biosynthesis (r0739)
   NAD+ + 5beta-cholestane-3alpha,7alpha,26-triol ⇌ H+ + NADH + 3alpha,7alpha-dihydroxy-5beta-cholestan-26-al  (cytosol)
   Genes: I01_RS02595 or I01_RS25945 or I01_RS19280 or WP_000737376.1 or WP_000135344.1 or I01_RS00580 or I01_RS15380 or I01_RS03970 or WP_000645197.1 or WP_000234743.1 or I01_RS14355 or I01_RS17920

Histone phosphorylation
1. [Protein]-L-serine epimerase (LSERE)
   Protein serine ⇌ [Protein]-D-serine  (cytosol)
   Genes: I01_RS02135 or WP_000201831.1
2. ATP:protein-L-histidine N(pi)-phosphotransferase (PHPT)
   ATP + Protein histidine → ADP + H+ + Protein N-pros-phosphohistidine  (cytosol)
   Genes: I01_RS10320 or I01_RS0123770 or WP_000095709.1 or I01_RS06170

Limonene and pinene degradation
1. cis-2-Methyl-5-isopropylhexa-2,5-dienal dehydrogenase (MIPHDDH)
   cis-2-Methyl-5-isopropylhexa-2,5-dienal + H2O + NAD+ ⇌ cis-2-Methyl-5-isopropylhexa-2,5-dienoic acid + 2 H+ + NADH  (cytosol)
   Genes: WP_001289178.1 or WP_000799948.1 or I01_RS04765
2. trans-2-Methyl-5-isopropylhexa-2,5-dienal dehydrogenase (TMIPHDH)
   H2O + NAD+ + trans-2-Methyl-5-isopropylhexa-2,5-dienal ⇌ 2 H+ + NADH + trans-2-Methyl-5-isopropylhexa-2,5-dienoic acid  (cytosol)
   Genes: WP_000799948.1 or I01_RS04765 or WP_001289178.1

Naphthalene degradation
1. Spore photoproduct lyase (EC 4.1.99.-) (NP2MSUCCS)
   2-Methylnaphthalene + Fumarate → Naphthyl-2-methyl-succinic acid  (cytosol)
   Genes: WP_001076987.1
2. Acetyl-CoA:acetoacetyl-CoA transferase, alpha subunit (EC 2.8.3.8) (SNCOAT), EC 2.8.3.-
   Naphthyl-2-methyl-succinic acid + Succinyl-CoA ⇌ Naphthyl-2-methyl-succinyl-CoA + Succinate  (cytosol)
   Genes: (I01_RS10675 or I01_RS13540 or I01_RS01770) and (I01_RS10680 or I01_RS13540 or I01_RS01770)

D-Arginine and D-ornithine metabolism
1. Ornithine racemase (ORNR)
   Ornithine ⇌ D-ornithinium(1+)  (cytosol)
   Genes: I01_RS02705 or I01_RS10110

Cyanoamino acid metabolism
1. (Z)-phenylacetaldehyde-oxime hydro-lyase (PACALDOHL)
   (Z)-Phenylacetaldehyde oxime ⇌ Benzyl cyanide + H2O  (cytosol)
   Genes: I01_RS0121635 or WP_000197866.1 or I01_RS01755

CoA catabolism
1. (R)-Pantetheine Amidohydrolase (PNTEH), EC 3.5.1.92
   H2O + pantetheine → cysteaminium + (R)-Pantothenate  (cytosol)
   Genes: WP_000368521.1 or I01_RS13300
2. ATP:Pantothenate 4-Phosphotransferase (r0679), EC 2.7.1.33
   N-[(R)-pantothenoyl]-L-cysteinate + ATP ⇌ N-((R)-4-Phosphopantothenoyl)-L-cysteine + ADP + H+  (cytosol)
   Genes: I01_RS02120

Lipoate metabolism
1. RE1944 (RE1944C), EC 2.3.1.65
   ATP + Lipoate ⇌ lipoyl-AMP(1-) + Diphosphate  (cytosol)
   Genes: I01_RS00085

Phosphatidylinositol phosphate metabolism
1. RE3270C
   H2O + 1-phosphatidyl-1D-myo-inositol 3-phosphate(3-) ⇌ 1-phosphatidyl-1D-myo-inositol(1-) + phosphate  (cytosol)
   Genes: WP_000106823.1

Isoquinoline alkaloid biosynthesis
1. (R)-reticuline:NADP+ oxidoreductase (RTCLNOR)
   1,2-Dehydroreticulinium + NADPH ⇌ NADP+ + (R)-Reticuline  (cytosol)
   Genes: I01_RS04360
2. S-Adenosyl-L-methionine:unsaturated-phospholipid methyltransferase (SALMMT)
   S-Adenosyl-L-methionine + Phospholipid olefinic fatty acid ⇌ S-Adenosyl-L-homocysteine + H+ + Phospholipid methylene fatty acid  (cytosol)
   Genes: I01_RS02760

Carbon fixation in photosynthetic organisms
1. Sedoheptulose 1,7-bisphosphate 1-phosphohydrolase (S17BPH)
   H2O + Sedoheptulose 1,7-bisphosphate → phosphate + Sedoheptulose 7-phosphate  (cytosol)
   Genes: I01_RS11770

Selenoamino acid metabolism
1. Se-Adenosylselenohomocysteine Hydrolase (SEAHCYSHYD), EC 3.3.1.1
   H2O + Se-Adenosylselenohomocysteine → Adenosine + Selenohomocysteine  (cytosol)
   Genes: I01_RS02815
2. Selenophosphate Synthase (SELNPS), EC 2.7.9.3
   ATP + H2O + Selenide → AMP + phosphate + Selenophosphate  (cytosol)
   Genes: I01_RS13205 or (WP_001296117.1 or WP_000371926.1)